One subsystem of SRR9275565.asm1 (Gibbons-Lab/2021_microbiome_course_data), a genome-scale metabolic model of an organism or community that the file does not name: 19 reactions and 22 genes.
The model file names no subsystems; reactions are grouped by the subsystem or pathway that their identifiers have in BiGG, VMH, KEGG or MetaCyc, so a group may be only a fragment of its pathway.

1. Alkaline phosphatase (Dihydroneopterin)
   2-Amino-4-hydroxy-6-(erythro-1,2,3-trihydroxypropyl)dihydropteridine triphosphate + 3 H2O => Dihydroneopterin + 2 H+ + 3 Phosphate  (cytosol)
   Genes: k141_350_60

2. Dephospho-CoA kinase
   ATP + Dephospho-CoA => ADP + CoA + H+  (cytosol)
   Genes: k141_1194_178

3. GTP cyclohydrolase II
   GTP + 3 H2O => 2 5 Diamino 6 hydroxy 4 5 phosphoribosylamino pyrimidine + Formate + 2 H+ + Diphosphate  (cytosol)
   Genes: k141_70_13

4. ATP:GTP 3'-diphosphotransferase, EC 2.7.6.5
   ATP + GTP => AMP + Guanosine 3'-diphosphate 5'-triphosphate + H+  (cytosol)
   Genes: k141_534_20
   Rhea 22088, 22089; KEGG R00429; MetaNetX MNXR100457

5. Nicotinamide ribonucleotide phosphohydrolase
   H2O + NMN => Phosphate + N Ribosylnicotinamide  (cytosol)
   Genes: k141_369_15

6. Purine-nucleoside phosphorylase
   Phosphate + N Ribosylnicotinamide <=> Nicotinamide + Alpha-D-Ribose 1-phosphate + H+  (cytosol)
   Genes: k141_388_12

7. Nucleotide phosphatase
   Nicotinate D-ribonucleoside + Phosphate <=> Nicotinate + Alpha-D-Ribose 1-phosphate + H+  (cytosol)
   Genes: k141_388_12

8. Pantothenate synthase
   Beta-Alanine + ATP + (R)-Pantoate => AMP + (R)-Pantothenate + Diphosphate + H+  (cytosol)
   Genes: k141_755_26

9. Pantothenate kinase
   ATP + (R)-Pantothenate => D-4'-Phosphopantothenate + ADP + H+  (cytosol)
   Genes: k141_1194_60

10. Phosphopantothenate-cysteine ligase
   D-4'-Phosphopantothenate + CTP + L-Cysteine => N-((R)-4-Phosphopantothenoyl)-L-cysteine + CMP + Diphosphate + H+  (cytosol)
   Genes: k141_712_144

11. Pyridoxal kinase
   ATP + Pyridoxal => ADP + Pyridoxal 5'-phosphate + H+  (cytosol)
   Genes: k141_656_26

12. Riboflavin synthase
   4-(1-D-Ribitylamino)-5-aminouracil + 3,4-dihydroxy-2-butanone 4-phosphate => 6,7-Dimethyl-8-(1-D-ribityl)lumazine + 2 H2O + Phosphate  (cytosol)
   Genes: k141_755_2

13. Staphyloferrin A Mediated Iron Acquisition
   Fe2+ + Staphyloferrin A <=> Iron bound extracellular staphyloferrin A  (extracellular space)
   Genes: k141_1001_61

14. Staphyloferrin B Mediated Iron Acquisition
   Fe2+ + Staphyloferrin B <=> Iron bound extracellular staphyloferrin B  (extracellular space)
   Genes: k141_1001_61

15. Superoxide dismutase
   2 Superoxide anion + 2 H+ => Hydrogen peroxide + O2  (cytosol)
   Genes: k141_573_3

16. Hydrogen peroxide reductase (thioredoxin), EC 1.11.1.15, 1.11.1.16
   Hydrogen peroxide + Reduced thioredoxin => 2 H2O + Oxidized thioredoxin  (cytosol)
   Genes: k141_534_71 or k141_676_160 or k141_726_77 or (k141_1194_191 and k141_534_71) or (k141_1194_191 and k141_726_77) or (k141_534_71 and k141_676_160) or (k141_676_160 and k141_726_77) or (k141_534_71 and k141_676_160 and k141_676_161)
   MetaNetX MNXR104815

17. Glycine-cleavage complex
   GcvH N6-(lipoyl)lysine + Glycine + H+ => CO2 + S-Aminomethyldihydrolipoylprotein (gcvH)  (cytosol)
   Genes: k141_1147_148 and k141_628_148

18. Glycine cleavage complex
   S-Aminomethyldihydrolipoylprotein (gcvH) + 5,6,7,8-Tetrahydrofolate => Dihydrolipolprotein (gcvH) + 5,10-Methylenetetrahydrofolate + Ammonium  (cytosol)
   Genes: k141_1147_148 and k141_726_123

19. Glycine-cleavage complex
   Dihydrolipolprotein (gcvH) + NAD+ <=> GcvH N6-(lipoyl)lysine + H+ + NADH  (cytosol)
   Genes: k141_1001_58 and k141_1147_148

Subsystem: Cofactor and Prosthetic Group Metabolism